Primary bile acid biosynthesis in Lacticaseibacillus rhamnosus
Subsystem of Lactobacillus rhamnosus strain Lrh33 (Tjmoutinho/Lactobacillus), a genome-scale metabolic model of Lacticaseibacillus rhamnosus. It holds 6 reactions and 2 genes.
The model file names no subsystems; reactions are grouped by the subsystem or pathway that their identifiers have in BiGG, VMH, KEGG or MetaCyc, so a group may be only a fragment of its pathway.

1. chenodeoxycholoyltaurine amidohydrolase, EC 3.5.1.24, 3.5.1.74
   H2O + Taurochenodeoxycholate <=> Taurine + Chenodiol  (cytosol)
   Genes: 47715_._171_._peg_._3078

2. Taurocholate amidohydrolase, EC 3.5.1.24
   H2O + Taurocholate <=> Taurine + Cholate  (cytosol)
   Genes: 47715_._171_._peg_._3078

3. Glycocholate amidohydrolase, EC 3.5.1.24
   H2O + Glycocholate <=> Glycine + Cholate  (cytosol)
   Genes: 47715_._171_._peg_._3078

4. Glycochenodeoxycholate amidohydrolase, EC 3.5.1.24
   H2O + Glycochenodeoxycholate <=> Glycine + Chenodiol  (cytosol)
   Genes: 47715_._171_._peg_._3078

5. 3alpha,7alpha,12alpha-trihydroxy-5beta-cholanoyl-CoA:propanoyl-CoA C-acyltransferase, EC 2.3.1.176
   Propionyl-CoA + Choloyl-CoA <=> CoA + 3alpha,7alpha,12alpha-Trihydroxy-5beta-24-oxocholestanoyl-CoA  (cytosol)
   Genes: 47715_._171_._peg_._3184

6. Propanoyl-CoA:acetyl-CoA C-acyltransferase, EC 2.3.1.176
   Propionyl-CoA + Chenodeoxycholoyl-CoA <=> CoA + 3alpha,7alpha-Dihydroxy-5beta-24-oxocholestanoyl-CoA  (cytosol)
   Genes: 47715_._171_._peg_._3184